Inositol phosphate metabolism in Staphylococcus aureus M1
Subsystem of Path2Models BMID000000142327, a genome-scale metabolic model of Staphylococcus aureus M1. It holds 5 reactions and 4 genes.
The model assigns no subsystems; reactions are grouped by the KEGG pathway of their KEGG reaction, so a group may be only a fragment of its pathway. Arrows are two-way because the pipeline did not curate directions.

- glycerone phosphate <-> D-glyceraldehyde 3-phosphate in the intracellular. D-glyceraldehyde-3-phosphate aldose-ketose-isomerase (EC 5.3.1.1), encoded by BN843_7750.
- H2O + 1D-myo-inositol 3-phosphate(2-) <-> myo-inositol + phosphate in the intracellular. 1D-myo-Inositol 3-phosphate phosphohydrolase (EC 3.1.3.25), encoded by BN843_10120.
- H2O + 1D-myo-inositol 4-phosphate(2-) <-> myo-inositol + phosphate in the intracellular. 1D-myo-Inositol 4-phosphate phosphohydrolase (EC 3.1.3.25), encoded by BN843_10120.
- H2O + 1D-myo-inositol 1-phosphate(2-) <-> myo-inositol + phosphate in the intracellular. 1D-myo-Inositol 1-phosphate phosphohydrolase (EC 3.1.3.25), encoded by BN843_10120.
- H2O + a 1-phosphatidyl-1D-myo-inositol <-> 1,2-diacyl-sn-glycerol + 1D-myo-inositol 1-phosphate(2-) in the intracellular. 1-Phosphatidyl-D-myo-inositol inositolphosphohydrolase (EC 3.1.4.3, 4.6.1.13), encoded by BN843_20520 or BN843_990.

Genes: BN843_7750, BN843_10120, BN843_20520, BN843_990